Cardiolipin Biosynthesis CL(12:0/18:2(9Z,11Z)/a-21:0/i-24:0) (SMP0191317)

Organism: Homo sapiens
Category: Metabolite Pathway / Metabolic

Summary:
Cardiolipin (CL) is an important component of the inner mitochondrial membrane where it constitutes about 20% of the total lipid composition. It is essential for the optimal function of numerous enzymes that are involved in mitochondrial energy metabolism (Wikipedia). Cardiolipin biosynthesis occurs mainly in the mitochondria, but there also exists an alternative synthesis route for CDP-diacylglycerol that takes place in the endoplasmic reticulum. This second route may supplement this pathway. All membrane-localized enzymes are coloured dark green in the image. First, dihydroxyacetone phosphate (or glycerone phosphate) from glycolysis is used by the cytosolic enzyme glycerol-3-phosphate dehydrogenase [NAD(+)] to synthesize sn-glycerol 3-phosphate. Second, the mitochondrial outer membrane enzyme glycerol-3-phosphate acyltransferase esterifies an acyl-group to the sn-1 position of sn-glycerol 3-phosphate to form 1-acyl-sn-glycerol 3-phosphate (lysophosphatidic acid or LPA). Third, the enzyme 1-acyl-sn-glycerol-3-phosphate acyltransferase converts LPA into phosphatidic acid (PA or 1,2-diacyl-sn-glycerol 3-phosphate) by esterifying an acyl-group to the sn-2 position of the glycerol backbone. PA is then transferred to the inner mitochondrial membrane to continue cardiolipin synthesis. Fourth, magnesium-dependent phosphatidate cytidylyltransferase catalyzes the conversion of PA into CDP-diacylglycerol. Fifth, CDP-diacylglycerol--glycerol-3-phosphate 3-phosphatidyltransferase synthesizes phosphatidylglycerophosphate (PGP). Sixth, phosphatidylglycerophosphatase and protein-tyrosine phosphatase dephosphorylates PGP to form phosphatidylglycerol (PG). Last, cardiolipin synthase catalyzes the synthesis of cardiolipin by transferring a phosphatidyl group from a second CDP-diacylglycerol to PG. It requires a divalent metal cation cofactor.

Reactions among these elements:
1. Dihydroxyacetone phosphate + NADH => Glycerol 3-phosphate + NAD; catalysed by Glycerol-3-phosphate dehydrogenase [NAD(+)], cytoplasmic (GPD1)
2. Lauroyl-CoA + Glycerol 3-phosphate => Coenzyme A + LysoPA(12:0/0:0); catalysed by Glycerol-3-phosphate acyltransferase (GPAM), glycerol-3-phosphate acyltransferase

Proteins:
Glycerol-3-phosphate dehydrogenase [NAD(+)], cytoplasmic (GPD1, P21695); 1-Acyl-sn-glycerol-3-phosphate acyltransferase epsilon (AGPAT5, Q9NUQ2); Phosphatidate cytidylyltransferase 2 (CDS2, O95674); CDP-diacylglycerol--glycerol-3-phosphate 3-phosphatidyltransferase, mitochondrial (PGS1, Q32NB8); Phosphatidylglycerophosphatase and protein-tyrosine phosphatase 1 (PTPMT1, Q8WUK0); Cardiolipin synthase (CRLS1, Q9UJA2); Glycerol-3-phosphate acyltransferase

Genes in the diagram:
GPAM

Metabolites:
(9Z,11Z)-Octadecadienoyl-CoA; CDP-DG(a-21:0/i-24:0); Coenzyme A; Cytidine monophosphate; Cytidine triphosphate; Dihydroxyacetone phosphate; Glycerol 3-phosphate; Hydrogen Ion; Lauroyl-CoA; LysoPA(12:0/0:0); NAD; NADH; PG(16:0/16:0); Phosphate; Pyrophosphate; Water

References:
PMID 16678169, PMID 21173190, PMID 22409430, PMID 18238778, PMID 24549054, PMID 7772607, PMID 14702039, PMID 17974005